Pathway: Metabolic pathways - Cupriavidus campinensis (part 4 of 9)
KEGG pathway ccam01100
Organism: Cupriavidus campinensis (Prokaryotes > Bacteria > Betaproteobacteria > Cupriavidus)
The steps and any description are KEGG's general ones. This genome's genes are matched to them by orthology.

[Guanine ribonucleotide degradation, GMP => Urate (module M00959, complete in this genome)]
4) Xanthine <=> Urate. Reaction R02103 (M5D45_28680, M5D45_25400, M5D45_25485, M5D45_27595, M5D45_25395, M5D45_25490, M5D45_27590, xdhA, xdhB, paoA, M5D45_25495), as in step 7 of module M00958.

[UDP-MurNAc biosynthesis, anhMurNAc => UDP-MurNAc (module M00996, complete in this genome)]
1) 1,6-Anhydro-N-acetyl-beta-muramate <=> N-Acetylmuramic acid 6-phosphate. ATP + 1,6-Anhydro-N-acetyl-beta-muramate + H2O <=> ADP + N-Acetylmuramic acid 6-phosphate (R12755, EC 2.7.1.170). Catalysed by anhydro-N-acetylmuramic acid kinase: M5D45_02245.
2) N-Acetylmuramic acid 6-phosphate <=> N-Acetylmuramate. N-Acetylmuramic acid 6-phosphate + H2O <=> N-Acetylmuramate + Orthophosphate (R11785, EC 3.1.3.105). Catalysed by N-acetyl-D-muramate 6-phosphate phosphatase: gph (M5D45_03530).
3) N-Acetylmuramate <=> N-Acetylmuramic acid alpha-1-phosphate. N-Acetylmuramate + ATP <=> N-Acetylmuramic acid alpha-1-phosphate + ADP (R11024, EC 2.7.1.221). Catalysed by N-acetylmuramate 1-kinase: M5D45_02355.
4) N-Acetylmuramic acid alpha-1-phosphate <=> UDP-N-acetylmuramate. N-Acetylmuramic acid alpha-1-phosphate + UTP <=> UDP-N-acetylmuramate + Diphosphate (R11025, EC 2.7.7.99). Catalysed by N-acetyl-alpha-D-muramate 1-phosphate uridylyltransferase: M5D45_02340.

[Serine biosynthesis, glycerate-3P => serine (module M00020, complete in this genome)]
1) 3-Phospho-D-glycerate <=> 3-Phosphonooxypyruvate. 3-Phospho-D-glycerate + NAD+ <=> 3-Phosphonooxypyruvate + NADH + H+ (R01513, EC 1.1.1.95). Catalysed by D-3-phosphoglycerate dehydrogenase / 2-oxoglutarate reductase: M5D45_17545, M5D45_19290, serA (M5D45_22925).
2) 3-Phosphonooxypyruvate <=> O-Phospho-L-serine. O-Phospho-L-serine + 2-Oxoglutarate <=> 3-Phosphonooxypyruvate + L-Glutamate (R04173, EC 2.6.1.52). Catalysed by phosphoserine aminotransferase: serC (M5D45_03555).
3) O-Phospho-L-serine <=> L-Serine. O-Phospho-L-serine + H2O <=> L-Serine + Orthophosphate (R00582, EC 3.1.3.3). Catalysed by phosphoserine phosphatase: serB (M5D45_06310).

[Phenylalanine biosynthesis, chorismate => phenylpyruvate => phenylalanine (module M00024, complete in this genome)]
1) Chorismate <=> Prephenate (R01715, EC 5.4.99.5). Catalysed by chorismate mutase / prephenate dehydratase: pheA (M5D45_03560).
2) Prephenate <=> Phenylpyruvate. Prephenate <=> Phenylpyruvate + H2O + CO2 (R01373, EC 4.2.1.51). Catalysed by chorismate mutase / prephenate dehydratase: pheA.
3) Phenylpyruvate <=> L-Phenylalanine. L-Phenylalanine + 2-Oxoglutarate <=> Phenylpyruvate + L-Glutamate (R00694, EC 2.6.1.1, 2.6.1.57, 2.6.1.9). Catalysed by aspartate aminotransferase: M5D45_20160; histidinol-phosphate aminotransferase: hisC; aromatic-amino-acid transaminase: M5D45_05045, M5D45_26050.

[Proline biosynthesis, glutamate => proline (module M00015, complete in this genome)]
1) L-Glutamate <=> L-Glutamyl 5-phosphate. ATP + L-Glutamate <=> ADP + L-Glutamyl 5-phosphate (R00239, EC 2.7.2.11). Catalysed by glutamate 5-kinase: proB (M5D45_14570).
2) L-Glutamyl 5-phosphate <=> L-Glutamate 5-semialdehyde. L-Glutamate 5-semialdehyde + Orthophosphate + NADP+ <=> L-Glutamyl 5-phosphate + NADPH + H+ (R03313, EC 1.2.1.41). Catalysed by glutamate-5-semialdehyde dehydrogenase: M5D45_14220.
3) L-Glutamate 5-semialdehyde <=> (S)-1-Pyrroline-5-carboxylate. L-Glutamate 5-semialdehyde <=> (S)-1-Pyrroline-5-carboxylate + H2O (R03314). Non-enzymatic.
4) (S)-1-Pyrroline-5-carboxylate <=> L-Proline. L-Proline + NADP+ <=> (S)-1-Pyrroline-5-carboxylate + NADPH + H+ (R01251, EC 1.5.1.2). Catalysed by pyrroline-5-carboxylate reductase: proC (M5D45_14050).

[UDP-Glc biosynthesis, Glc => UDP-Glc (module M00549, complete in this genome)]
1) alpha-D-Glucose <=> alpha-D-Glucose 6-phosphate. ATP + alpha-D-Glucose <=> ADP + alpha-D-Glucose 6-phosphate (R01786, EC 2.7.1.2). Catalysed by glucokinase: M5D45_28910.
2) alpha-D-Glucose 6-phosphate <=> D-Glucose 1-phosphate. D-Glucose 1-phosphate <=> alpha-D-Glucose 6-phosphate (R00959, EC 5.4.2.2). Catalysed by phosphomannomutase / phosphoglucomutase: M5D45_12790.
3) D-Glucose 1-phosphate <=> UDP-glucose. UTP + D-Glucose 1-phosphate <=> Diphosphate + UDP-glucose (R00289, EC 2.7.7.9). Catalysed by UTP--glucose-1-phosphate uridylyltransferase: galU (M5D45_12185).

[Phosphatidylethanolamine (PE) biosynthesis, PA => PS => PE (module M00093, complete in this genome)]
1) Phosphatidate <=> CDP-diacylglycerol. CTP + Phosphatidate <=> Diphosphate + CDP-diacylglycerol (R01799, EC 2.7.7.41). Catalysed by phosphatidate cytidylyltransferase: M5D45_08575.
2) CDP-diacylglycerol <=> Phosphatidylserine. CDP-diacylglycerol + L-Serine <=> CMP + Phosphatidylserine (R01800, EC 2.7.8.8). Catalysed by CDP-diacylglycerol---serine O-phosphatidyltransferase: pssA (M5D45_04540), M5D45_25325.
3) Phosphatidylserine <=> Phosphatidylethanolamine. Phosphatidylserine <=> Phosphatidylethanolamine + CO2 (R02055, EC 4.1.1.65). Catalysed by phosphatidylserine decarboxylase: M5D45_04535.

[Arginine biosynthesis, ornithine => arginine (module M00844, complete in this genome)]
1) Carbamoyl phosphate + L-Ornithine <=> L-Citrulline. Carbamoyl phosphate + L-Ornithine <=> Orthophosphate + L-Citrulline (R01398, EC 2.1.3.3). Catalysed by ornithine carbamoyltransferase: argF (M5D45_13870).
2) L-Citrulline + L-Aspartate <=> N-(L-Arginino)succinate. ATP + L-Citrulline + L-Aspartate <=> AMP + Diphosphate + N-(L-Arginino)succinate (R01954, EC 6.3.4.5). Catalysed by argininosuccinate synthase: argG (M5D45_18275).
3) N-(L-Arginino)succinate <=> L-Arginine + Fumarate. N-(L-Arginino)succinate <=> Fumarate + L-Arginine (R01086, EC 4.3.2.1). Catalysed by argininosuccinate lyase: argH (M5D45_13000), argH (M5D45_22955).

[Glutathione biosynthesis, glutamate => glutathione (module M00118, complete in this genome)]
1) L-Glutamate <=> gamma-L-Glutamyl-L-cysteine. ATP + L-Glutamate + L-Cysteine <=> ADP + Orthophosphate + gamma-L-Glutamyl-L-cysteine (R00894, EC 6.3.2.2). Catalysed by glutamate---cysteine ligase: gshA (M5D45_01385).
2) gamma-L-Glutamyl-L-cysteine <=> Glutathione. ATP + gamma-L-Glutamyl-L-cysteine + Glycine <=> ADP + Orthophosphate + Glutathione (R00497, EC 6.3.2.3). Catalysed by glutathione synthase: gshB (M5D45_01390).

[Phosphate acetyltransferase-acetate kinase pathway, acetyl-CoA => acetate (module M00579, complete in this genome)]
1) Acetyl-CoA <=> Acetyl phosphate. Acetyl-CoA + Orthophosphate <=> CoA + Acetyl phosphate (R00230, EC 2.3.1.8). Catalysed by phosphate acetyltransferase: M5D45_03050, pta (M5D45_24770).
2) Acetyl phosphate <=> Acetate. ATP + Acetate <=> ADP + Acetyl phosphate (R00315, EC 2.7.2.1). Catalysed by acetate kinase: M5D45_03045.

[Proline degradation, proline => glutamate (module M00970, complete in this genome)]
1) L-Proline <=> (S)-1-Pyrroline-5-carboxylate. L-Proline + Quinone <=> (S)-1-Pyrroline-5-carboxylate + Hydroquinone (R01253, EC 1.5.5.2). Catalysed by RHH-type transcriptional regulator, proline utilization regulon repressor / proline dehydrogenase / delta 1-pyrroline-5-carboxylate dehydrogenase: putA (M5D45_17045).
2) (S)-1-Pyrroline-5-carboxylate <=> L-Glutamate 5-semialdehyde. L-Glutamate 5-semialdehyde <=> (S)-1-Pyrroline-5-carboxylate + H2O (R03314). Non-enzymatic.
3) L-Glutamate 5-semialdehyde <=> L-Glutamate. L-Glutamate 5-semialdehyde + NADP+ + H2O <=> L-Glutamate + NADPH + H+ (R13148, EC 1.2.1.88). Catalysed by 1-pyrroline-5-carboxylate dehydrogenase: pruA (M5D45_24935); RHH-type transcriptional regulator, proline utilization regulon repressor / proline dehydrogenase / delta 1-pyrroline-5-carboxylate dehydrogenase: putA.

[Reductive pentose phosphate cycle (Calvin cycle) (module M00165, partly present)]
1) CO2 + D-Ribulose 1,5-bisphosphate <=> 3-Phospho-D-glycerate. Reaction R00024. No gene is listed for this step.
2) 3-Phospho-D-glycerate <=> 3-Phospho-D-glyceroyl phosphate. Reaction R01512 (M5D45_02735), as in step 3 of module M00002.
3) 3-Phospho-D-glyceroyl phosphate <=> D-Glyceraldehyde 3-phosphate. Reaction R01061 (gap), as in step 2 of module M00002.
4) D-Glyceraldehyde 3-phosphate <=> Glycerone phosphate. Reaction R01015 (tpiA), as in step 1 of module M00002.
5) D-Glyceraldehyde 3-phosphate + Glycerone phosphate <=> D-Fructose 1,6-bisphosphate. D-Fructose 1,6-bisphosphate <=> Glycerone phosphate + D-Glyceraldehyde 3-phosphate (R01068, EC 4.1.2.13). Catalysed by fructose-bisphosphate aldolase, class I: M5D45_25255; fructose-bisphosphate aldolase, class II: fba (M5D45_02745).
6) D-Fructose 1,6-bisphosphate <=> D-Fructose 6-phosphate. D-Fructose 1,6-bisphosphate + H2O <=> D-Fructose 6-phosphate + Orthophosphate (R00762, EC 3.1.3.11). Catalysed by fructose-1,6-bisphosphatase I: M5D45_04330.
7) D-Fructose 6-phosphate + D-Glyceraldehyde 3-phosphate <=> D-Erythrose 4-phosphate + D-Xylulose 5-phosphate. Reaction R01067 (tkt), as in step 1 of module M00007.
8) D-Erythrose 4-phosphate + Glycerone phosphate <=> Sedoheptulose 1,7-bisphosphate. Sedoheptulose 1,7-bisphosphate <=> Glycerone phosphate + D-Erythrose 4-phosphate (R01829, EC 4.1.2.13). Catalysed by fructose-bisphosphate aldolase, class I: M5D45_25255; fructose-bisphosphate aldolase, class II: fba.
9) From the product of step 7: D-Erythrose 4-phosphate + D-Fructose 6-phosphate <=> Sedoheptulose 7-phosphate + D-Glyceraldehyde 3-phosphate. Reaction R08575 (tal), as in step 2 of module M00007.
10) From the product of step 8: Sedoheptulose 1,7-bisphosphate <=> Sedoheptulose 7-phosphate. Reaction R01845. No gene is listed for this step.
11) Sedoheptulose 7-phosphate + D-Glyceraldehyde 3-phosphate <=> D-Ribose 5-phosphate + D-Xylulose 5-phosphate. Reaction R01641 (tkt), as in step 3 of module M00007.
12) D-Ribose 5-phosphate <=> D-Ribulose 5-phosphate. Reaction R01056 (rpiA), as in step 5 of module M00007.
13) From the product of step 11: D-Xylulose 5-phosphate <=> D-Ribulose 5-phosphate. Reaction R01529 (rpe), as in step 4 of module M00007.
14) D-Ribulose 5-phosphate <=> D-Ribulose 1,5-bisphosphate. Reaction R01523. No gene is listed for this step.

[Pentose phosphate pathway (Pentose phosphate cycle) (module M00004, partly present)]
1) beta-D-Glucose 6-phosphate <=> D-Glucono-1,5-lactone 6-phosphate. Reaction R02736 (zwf), as in step 1 of module M00008. Alternatively: beta-D-Glucose 6-phosphate + NAD+ <=> D-Glucono-1,5-lactone 6-phosphate + NADH + H+ (R10907, EC 1.1.1.363). Catalysed by glucose-6-phosphate 1-dehydrogenase: zwf.
2) D-Glucono-1,5-lactone 6-phosphate <=> 6-Phospho-D-gluconate. Reaction R02035 (pgl), as in step 2 of module M00008.
3) 6-Phospho-D-gluconate <=> D-Ribulose 5-phosphate. Reaction R01528 or R10221. No gene is listed for this step.
4) D-Ribulose 5-phosphate <=> D-Xylulose 5-phosphate. Reaction R01529 (rpe), as in step 4 of module M00007.
5) From the product of step 3: D-Ribulose 5-phosphate <=> D-Ribose 5-phosphate. Reaction R01056 (rpiA), as in step 5 of module M00007.
6) D-Ribose 5-phosphate + D-Xylulose 5-phosphate <=> Sedoheptulose 7-phosphate + D-Glyceraldehyde 3-phosphate. Reaction R01641 (tkt), as in step 3 of module M00007.
7) Sedoheptulose 7-phosphate + D-Glyceraldehyde 3-phosphate <=> D-Erythrose 4-phosphate + D-Fructose 6-phosphate. Reaction R08575 (tal), as in step 2 of module M00007.
8) D-Erythrose 4-phosphate + D-Xylulose 5-phosphate <=> D-Fructose 6-phosphate + D-Glyceraldehyde 3-phosphate. Reaction R01067 (tkt), as in step 1 of module M00007.
9) D-Fructose 6-phosphate <=> alpha-D-Glucose 6-phosphate. alpha-D-Glucose 6-phosphate <=> D-Fructose 6-phosphate (R13199, EC 5.3.1.9). Catalysed by glucose-6-phosphate isomerase: pgi (M5D45_07015).
10) alpha-D-Glucose 6-phosphate <=> beta-D-Glucose 6-phosphate (R02739, EC 5.3.1.9). Catalysed by glucose-6-phosphate isomerase: pgi.

[Methionine biosynthesis, aspartate => homoserine => methionine (module M00017, partly present)]
1) L-Aspartate <=> 4-Phospho-L-aspartate. Reaction R00480 (M5D45_05420), as in step 1 of module M00016.
2) 4-Phospho-L-aspartate <=> L-Aspartate 4-semialdehyde. Reaction R02291 (asd), as in step 2 of module M00016.
3) L-Aspartate 4-semialdehyde <=> L-Homoserine. Reaction R01773 (M5D45_09210), as in step 3 of module M00018. Alternatively: Reaction R01775 (M5D45_09210), as in step 3 of module M00018.
4) L-Homoserine <=> O-Succinyl-L-homoserine. Succinyl-CoA + L-Homoserine <=> CoA + O-Succinyl-L-homoserine (R01777, EC 2.3.1.46). Catalysed by homoserine O-acetyltransferase/O-succinyltransferase: M5D45_00855.
5) O-Succinyl-L-homoserine <=> L-Cystathionine. Reaction R03260. No gene is listed for this step.
6) From the product of step 3: L-Homoserine <=> O-Phospho-L-homoserine. Reaction R01771 (M5D45_12165), as in step 4 of module M00018.
7) O-Phospho-L-homoserine <=> L-Cystathionine. Reaction R13363. No gene is listed for this step.
8) L-Cystathionine <=> L-Homocysteine. L-Cystathionine + H2O <=> L-Homocysteine + Ammonia + Pyruvate (R01286, EC 4.4.1.13). Catalysed by cysteine-S-conjugate beta-lyase: M5D45_06290, metC (M5D45_19925); cysteine-S-conjugate beta-lyase: M5D45_24690.
9) L-Homocysteine <=> L-Methionine. 5-Methyltetrahydrofolate + L-Homocysteine <=> Tetrahydrofolate + L-Methionine (R00946, EC 2.1.1.13). Catalysed by 5-methyltetrahydrofolate--homocysteine methyltransferase: M5D45_00535, metH (M5D45_00540). Alternatively: 5-Methyltetrahydropteroyltri-L-glutamate + L-Homocysteine <=> Tetrahydropteroyltri-L-glutamate + L-Methionine (R04405, EC 2.1.1.14). Catalysed by 5-methyltetrahydropteroyltriglutamate--homocysteine methyltransferase: metE (M5D45_22780).

[Reductive citrate cycle (Arnon-Buchanan cycle) (module M00173, partly present)]
1) Acetyl-CoA <=> Pyruvate. Reaction R01196 or R10866. No gene is listed for this step.
2) Pyruvate <=> Phosphoenolpyruvate. ATP + Pyruvate + H2O <=> AMP + Phosphoenolpyruvate + Orthophosphate (R00199, EC 2.7.9.2). Catalysed by pyruvate, water dikinase: ppsA (M5D45_08515).
3) Phosphoenolpyruvate <=> Oxaloacetate. Orthophosphate + Oxaloacetate <=> H2O + Phosphoenolpyruvate + CO2 (R00345, EC 4.1.1.31). Catalysed by phosphoenolpyruvate carboxylase: ppc (M5D45_12995).
4) Oxaloacetate <=> (S)-Malate. Reaction R00342 (M5D45_11640), as in step 10 of module M00009.
5) (S)-Malate <=> Fumarate. Reaction R01082 (M5D45_11130, M5D45_19305, fumC), as in step 9 of module M00009.
6) Fumarate <=> Succinate. Reaction R02164 (sdhA, M5D45_11615, sdhC, sdhD), as in step 8 of module M00009.
7) Succinate <=> Succinyl-CoA. Reaction R00405 (sucD, sucC), as in step 7 of module M00009.
8) Succinyl-CoA <=> 2-Oxoglutarate. Reaction R01197. No gene is listed for this step.
9) 2-Oxoglutarate <=> Isocitrate. Reaction R00267 (icd, M5D45_18905), as in step 3 of module M00009.
10) Isocitrate <=> cis-Aconitate. Reaction R01900 (acnB, acnA), as in step 2 of module M00009.
11) cis-Aconitate <=> Citrate. Reaction R01325 (acnB, acnA), as in step 2 of module M00009.
12) Citrate <=> (3S)-Citryl-CoA. Reaction R01322. No gene is listed for this step.
13) (3S)-Citryl-CoA <=> Oxaloacetate + Acetyl-CoA. Reaction R00354. No gene is listed for this step.

[Photorespiration (module M00532, partly present)]
1) D-Ribulose 1,5-bisphosphate <=> 2-Phosphoglycolate + 3-Phospho-D-glycerate. Reaction R03140. No gene is listed for this step.
2) 2-Phosphoglycolate <=> Glycolate. 2-Phosphoglycolate + H2O <=> Glycolate + Orthophosphate (R01334, EC 3.1.3.18). Catalysed by phosphoglycolate phosphatase: M5D45_11360, gph (M5D45_14940).
3) Glycolate + Oxygen <=> Glyoxylate + Hydrogen peroxide (R00475, EC 1.1.3.15). Catalysed by glycolate dehydrogenase FAD-linked subunit: M5D45_13995, M5D45_23385; glycolate dehydrogenase FAD-binding subunit: glcE (M5D45_14005), glcE (M5D45_23390); glycolate dehydrogenase iron-sulfur subunit: glcF (M5D45_14010), glcF (M5D45_23395).
4) Hydrogen peroxide => Oxygen. 2 Hydrogen peroxide <=> Oxygen + 2 H2O (R00009, EC 1.11.1.6). Catalysed by catalase: M5D45_21955, M5D45_25150, M5D45_27865.
5) From the product of step 3: Glyoxylate + L-Glutamate <=> 2-Oxoglutarate + Glycine. Glycine + 2-Oxoglutarate <=> Glyoxylate + L-Glutamate (R00372, EC 2.6.1.44, 2.6.1.-). Catalysed by alanine-glyoxylate transaminase / serine-glyoxylate transaminase / serine-pyruvate transaminase: M5D45_28295; 2-aminoadipate transaminase: M5D45_11730.
  Alternative to step 5: Glyoxylate <=> Glycine. L-Alanine + Glyoxylate <=> Pyruvate + Glycine (R00369, EC 2.6.1.44, 2.6.1.-). Catalysed by alanine-glyoxylate transaminase / serine-glyoxylate transaminase / serine-pyruvate transaminase: M5D45_28295; 2-aminoadipate transaminase: M5D45_11730.
6) Glycine <=> L-Serine. 5,10-Methylenetetrahydrofolate + Glycine + H2O <=> Tetrahydrofolate + L-Serine (R00945, EC 2.1.2.1). Catalysed by glycine hydroxymethyltransferase: M5D45_12570.
7) L-Serine + Glyoxylate <=> Hydroxypyruvate + Glycine (R00588, EC 2.6.1.45). Catalysed by alanine-glyoxylate transaminase / serine-glyoxylate transaminase / serine-pyruvate transaminase: M5D45_28295.
8) Hydroxypyruvate <=> D-Glycerate. D-Glycerate + NAD+ <=> Hydroxypyruvate + NADH + H+ (R01388, EC 1.1.1.81). Catalysed by glyoxylate/hydroxypyruvate/2-ketogluconate reductase: M5D45_11400; glyoxylate/hydroxypyruvate reductase: M5D45_00705. Alternatively: D-Glycerate + NADP+ <=> Hydroxypyruvate + NADPH + H+ (R01392, EC 1.1.1.79, 1.1.1.81). Catalysed by glyoxylate/hydroxypyruvate/2-ketogluconate reductase: M5D45_11400; glyoxylate/hydroxypyruvate reductase: M5D45_00705.
9) D-Glycerate <=> 3-Phospho-D-glycerate. Reaction R01514. No gene is listed for this step.
10) From the product of step 7: Glycine <=> Ammonia. Reaction R01221 (gcvP, lpdA, M5D45_25805, gcvT, gcvH), as in step 4 of module M00621.

[Pimeloyl-ACP biosynthesis, BioC-BioH pathway, malonyl-ACP => pimeloyl-ACP (module M00572, partly present)]
1) Malonyl-[acyl-carrier protein] <=> Malonyl-[acp] methyl ester. S-Adenosyl-L-methionine + Malonyl-[acyl-carrier protein] <=> S-Adenosyl-L-homocysteine + Malonyl-[acp] methyl ester (R09543, EC 2.1.1.197). Catalysed by malonyl-CoA O-methyltransferase: M5D45_01470.
2) Malonyl-[acp] methyl ester <=> 3-Ketoglutaryl-[acp] methyl ester. Malonyl-[acp] methyl ester + Malonyl-[acyl-carrier protein] <=> 3-Ketoglutaryl-[acp] methyl ester + CO2 + Acyl-carrier protein (R10115, EC 2.3.1.179, 2.3.1.41). Catalysed by 3-oxoacyl-[acyl-carrier-protein] synthase I: M5D45_22380; 3-oxoacyl-[acyl-carrier-protein] synthase II: fabF, M5D45_15785, M5D45_22395.
3) 3-Ketoglutaryl-[acp] methyl ester <=> 3-Hydroxyglutaryl-[acp] methyl ester. 3-Ketoglutaryl-[acp] methyl ester + NADPH + H+ <=> 3-Hydroxyglutaryl-[acp] methyl ester + NADP+ (R10116, EC 1.1.1.100). Catalysed by 3-oxoacyl-[acyl-carrier protein] reductase: M5D45_03360, M5D45_03910, M5D45_08030, fabG, M5D45_21305, M5D45_21340, M5D45_23515.
4) 3-Hydroxyglutaryl-[acp] methyl ester <=> Enoylglutaryl-[acp] methyl ester. 3-Hydroxyglutaryl-[acp] methyl ester <=> Enoylglutaryl-[acp] methyl ester + H2O (R10117, EC 4.2.1.59). Catalysed by 3-hydroxyacyl-[acyl-carrier-protein] dehydratase: fabZ.
5) Enoylglutaryl-[acp] methyl ester <=> Glutaryl-[acp] methyl ester. Enoylglutaryl-[acp] methyl ester + NADPH + H+ <=> Glutaryl-[acp] methyl ester + NADP+ (R10118, EC 1.3.1.10). Catalysed by enoyl-[acyl-carrier protein] reductase I: fabI.
6) Glutaryl-[acp] methyl ester <=> 3-Ketopimeloyl-[acp] methyl ester. Glutaryl-[acp] methyl ester + Malonyl-[acyl-carrier protein] <=> 3-Ketopimeloyl-[acp] methyl ester + CO2 + Acyl-carrier protein (R10119, EC 2.3.1.179, 2.3.1.41). Catalysed by 3-oxoacyl-[acyl-carrier-protein] synthase I: M5D45_22380; 3-oxoacyl-[acyl-carrier-protein] synthase II: fabF, M5D45_15785, M5D45_22395.
7) 3-Ketopimeloyl-[acp] methyl ester <=> 3-Hydroxypimeloyl-[acp] methyl ester. 3-Ketopimeloyl-[acp] methyl ester + NADPH + H+ <=> 3-Hydroxypimeloyl-[acp] methyl ester + NADP+ (R10120, EC 1.1.1.100). Catalysed by 3-oxoacyl-[acyl-carrier protein] reductase: M5D45_03360, M5D45_03910, M5D45_08030, fabG, M5D45_21305, M5D45_21340, M5D45_23515.
8) 3-Hydroxypimeloyl-[acp] methyl ester <=> Enoylpimeloyl-[acp] methyl ester. 3-Hydroxypimeloyl-[acp] methyl ester <=> Enoylpimeloyl-[acp] methyl ester + H2O (R10121, EC 4.2.1.59). Catalysed by 3-hydroxyacyl-[acyl-carrier-protein] dehydratase: fabZ.
9) Enoylpimeloyl-[acp] methyl ester <=> Pimeloyl-[acyl-carrier protein] methyl ester. Enoylpimeloyl-[acp] methyl ester + NADPH + H+ <=> Pimeloyl-[acyl-carrier protein] methyl ester + NADP+ (R10122, EC 1.3.1.10). Catalysed by enoyl-[acyl-carrier protein] reductase I: fabI.
10) Pimeloyl-[acyl-carrier protein] methyl ester <=> Pimeloyl-[acyl-carrier protein]. Reaction R09725. No gene is listed for this step.

[Riboflavin biosynthesis, plants and bacteria, GTP => riboflavin/FMN/FAD (module M00125, partly present)]
1) GTP <=> 2,5-Diamino-6-(5-phospho-D-ribosylamino)pyrimidin-4(3H)-one. GTP + 4 H2O <=> Formate + 2,5-Diamino-6-(5-phospho-D-ribosylamino)pyrimidin-4(3H)-one + 2 Orthophosphate (R00425, EC 3.5.4.25). Catalysed by GTP cyclohydrolase II: ribA (M5D45_01115); 3,4-dihydroxy 2-butanone 4-phosphate synthase / GTP cyclohydrolase II: ribBA (M5D45_12655).
2) 2,5-Diamino-6-(5-phospho-D-ribosylamino)pyrimidin-4(3H)-one <=> 5-Amino-6-(5'-phosphoribosylamino)uracil. 2,5-Diamino-6-(5-phospho-D-ribosylamino)pyrimidin-4(3H)-one + H2O <=> 5-Amino-6-(5'-phosphoribosylamino)uracil + Ammonia (R03459, EC 3.5.4.26). Catalysed by diaminohydroxyphosphoribosylaminopyrimidine deaminase / 5-amino-6-(5-phosphoribosylamino)uracil reductase: ribD (M5D45_12640).
3) 5-Amino-6-(5'-phosphoribosylamino)uracil <=> 5-Amino-6-(5'-phospho-D-ribitylamino)uracil. 5-Amino-6-(5'-phospho-D-ribitylamino)uracil + NADP+ <=> 5-Amino-6-(5'-phosphoribosylamino)uracil + NADPH + H+ (R03458, EC 1.1.1.193). Catalysed by diaminohydroxyphosphoribosylaminopyrimidine deaminase / 5-amino-6-(5-phosphoribosylamino)uracil reductase: ribD.
4) 5-Amino-6-(5'-phospho-D-ribitylamino)uracil <=> 5-Amino-6-(1-D-ribitylamino)uracil. Reaction R07280. No gene is listed for this step.
5) New starting compound: D-Ribulose 5-phosphate <=> L-3,4-Dihydroxybutan-2-one 4-phosphate. D-Ribulose 5-phosphate <=> L-3,4-Dihydroxybutan-2-one 4-phosphate + Formate (R07281, EC 4.1.99.12). Catalysed by 3,4-dihydroxy 2-butanone 4-phosphate synthase: ribB (M5D45_24355); 3,4-dihydroxy 2-butanone 4-phosphate synthase / GTP cyclohydrolase II: ribBA.
6) 5-Amino-6-(1-D-ribitylamino)uracil + L-3,4-Dihydroxybutan-2-one 4-phosphate <=> 6,7-Dimethyl-8-(D-ribityl)lumazine. 5-Amino-6-(1-D-ribitylamino)uracil + L-3,4-Dihydroxybutan-2-one 4-phosphate <=> 6,7-Dimethyl-8-(D-ribityl)lumazine + 2 H2O + Orthophosphate (R04457, EC 2.5.1.78). Catalysed by 6,7-dimethyl-8-ribityllumazine synthase: ribH (M5D45_12660).
7) 6,7-Dimethyl-8-(D-ribityl)lumazine <=> Riboflavin. 2 6,7-Dimethyl-8-(D-ribityl)lumazine <=> Riboflavin + 5-Amino-6-(1-D-ribitylamino)uracil (R00066, EC 2.5.1.9). Catalysed by riboflavin synthase: M5D45_12645.
8) Riboflavin <=> FMN. ATP + Riboflavin <=> ADP + FMN (R00549, EC 2.7.1.26). Catalysed by riboflavin kinase / FMN adenylyltransferase: M5D45_13770.
9) FMN <=> FAD. ATP + FMN <=> Diphosphate + FAD (R00161, EC 2.7.7.2). Catalysed by riboflavin kinase / FMN adenylyltransferase: M5D45_13770.

[Ubiquinone biosynthesis, prokaryotes, chorismate (+ polyprenyl-PP) => ubiquinol (module M00117, partly present)]
1) Chorismate <=> 4-Hydroxybenzoate. Reaction R01302 (M5D45_14380), as in step 1 of module M00989.
2) 4-Hydroxybenzoate + all-trans-Polyprenyl diphosphate <=> 4-Hydroxy-3-polyprenylbenzoate. Reaction R05000 (ubiA), as in step 2 of module M00989.
3) 4-Hydroxy-3-polyprenylbenzoate <=> 2-Polyprenylphenol. Reaction R04985 (ubiD, M5D45_15060), as in step 3 of module M00989.
4) 2-Polyprenylphenol <=> 2-Polyprenyl-6-hydroxyphenol. Reaction R08768. No gene is listed for this step.
5) 2-Polyprenyl-6-hydroxyphenol <=> 2-Polyprenyl-6-methoxyphenol. Reaction R08769 (ubiG), as in step 5 of module M00989.
6) 2-Polyprenyl-6-methoxyphenol <=> 2-Methoxy-6-all-trans-polyprenyl-1,4-benzoquinol. 2-Polyprenyl-6-methoxyphenol + Oxygen <=> 2-Methoxy-6-all-trans-polyprenyl-1,4-benzoquinol + H2O (R12658, EC 1.14.13.-). Catalysed by 2-octaprenyl-6-methoxyphenol hydroxylase: M5D45_02325.
7) 2-Methoxy-6-all-trans-polyprenyl-1,4-benzoquinol <=> 5-Methoxy-2-methyl-3-(all-trans-polyprenyl)benzene-1,4-diol. Reaction R09737 (ubiE), as in step 7 of module M00989.
8) 5-Methoxy-2-methyl-3-(all-trans-polyprenyl)benzene-1,4-diol <=> 3-Demethylubiquinol. 5-Methoxy-2-methyl-3-(all-trans-polyprenyl)benzene-1,4-diol + Reduced acceptor + Oxygen <=> 3-Demethylubiquinol + Acceptor + H2O (R12067, EC 1.14.99.60). Catalysed by 3-demethoxyubiquinol 3-hydroxylase: coq7 (M5D45_14760).
9) 3-Demethylubiquinol <=> Ubiquinol. Reaction R12657 (ubiG), as in step 9 of module M00989.

[C5 isoprenoid biosynthesis, non-mevalonate pathway (module M00096, partly present)]
1) D-Glyceraldehyde 3-phosphate + Pyruvate <=> 1-Deoxy-D-xylulose 5-phosphate. Pyruvate + D-Glyceraldehyde 3-phosphate <=> 1-Deoxy-D-xylulose 5-phosphate + CO2 (R05636, EC 2.2.1.7). Catalysed by 1-deoxy-D-xylulose-5-phosphate synthase: dxs (M5D45_12095).
2) 1-Deoxy-D-xylulose 5-phosphate <=> 2-C-Methyl-D-erythritol 4-phosphate. 2-C-Methyl-D-erythritol 4-phosphate + NADP+ <=> 1-Deoxy-D-xylulose 5-phosphate + NADPH + H+ (R05688, EC 1.1.1.267). Catalysed by 1-deoxy-D-xylulose-5-phosphate reductoisomerase: ispC (M5D45_08570).
3) 2-C-Methyl-D-erythritol 4-phosphate <=> 4-(Cytidine 5'-diphospho)-2-C-methyl-D-erythritol. 2-C-Methyl-D-erythritol 4-phosphate + CTP <=> 4-(Cytidine 5'-diphospho)-2-C-methyl-D-erythritol + Diphosphate (R05633, EC 2.7.7.60). Catalysed by 2-C-methyl-D-erythritol 4-phosphate cytidylyltransferase: ispD (M5D45_06325).
4) 4-(Cytidine 5'-diphospho)-2-C-methyl-D-erythritol <=> 2-Phospho-4-(cytidine 5'-diphospho)-2-C-methyl-D-erythritol. 4-(Cytidine 5'-diphospho)-2-C-methyl-D-erythritol + ATP <=> 2-Phospho-4-(cytidine 5'-diphospho)-2-C-methyl-D-erythritol + ADP (R05634, EC 2.7.1.148). Catalysed by 4-diphosphocytidyl-2-C-methyl-D-erythritol kinase: ispE (M5D45_01640).
5) 2-Phospho-4-(cytidine 5'-diphospho)-2-C-methyl-D-erythritol <=> 2-C-Methyl-D-erythritol 2,4-cyclodiphosphate. 2-Phospho-4-(cytidine 5'-diphospho)-2-C-methyl-D-erythritol <=> 2-C-Methyl-D-erythritol 2,4-cyclodiphosphate + CMP (R05637, EC 4.6.1.12). Catalysed by 2-C-methyl-D-erythritol 2,4-cyclodiphosphate synthase: ispF (M5D45_06330).
6) 2-C-Methyl-D-erythritol 2,4-cyclodiphosphate <=> 1-Hydroxy-2-methyl-2-butenyl 4-diphosphate. 2-C-Methyl-D-erythritol 2,4-cyclodiphosphate + 2 Reduced ferredoxin <=> 1-Hydroxy-2-methyl-2-butenyl 4-diphosphate + H2O + 2 Oxidized ferredoxin (R08689, EC 1.17.7.1). Catalysed by (E)-4-hydroxy-3-methylbut-2-enyl-diphosphate synthase: ispG (M5D45_10040). Alternatively: 1-Hydroxy-2-methyl-2-butenyl 4-diphosphate + H2O + Oxidized flavodoxin <=> 2-C-Methyl-D-erythritol 2,4-cyclodiphosphate + Reduced flavodoxin (R10859, EC 1.17.7.3). Catalysed by (E)-4-hydroxy-3-methylbut-2-enyl-diphosphate synthase: ispG.
7) 1-Hydroxy-2-methyl-2-butenyl 4-diphosphate <=> Isopentenyl diphosphate. 1-Hydroxy-2-methyl-2-butenyl 4-diphosphate + 2 Reduced ferredoxin + 2 H+ <=> Isopentenyl diphosphate + 2 Oxidized ferredoxin + H2O (R05884, EC 1.17.7.4). Catalysed by 4-hydroxy-3-methylbut-2-en-1-yl diphosphate reductase: ispH (M5D45_13695), ispH (M5D45_21445).
8) Isopentenyl diphosphate <=> Dimethylallyl diphosphate. Reaction R01123. No gene is listed for this step.

[KDO2-lipid A biosynthesis, Raetz pathway, LpxL-LpxM type (module M00060, partly present)]
1) UDP-N-acetyl-alpha-D-glucosamine <=> UDP-3-O-(3-hydroxytetradecanoyl)-N-acetylglucosamine. (3R)-3-Hydroxytetradecanoyl-[acyl-carrier protein] + UDP-N-acetyl-alpha-D-glucosamine <=> Acyl-carrier protein + UDP-3-O-(3-hydroxytetradecanoyl)-N-acetylglucosamine (R04567, EC 2.3.1.129). Catalysed by UDP-N-acetylglucosamine acyltransferase: lpxA (M5D45_08540).
2) UDP-3-O-(3-hydroxytetradecanoyl)-N-acetylglucosamine <=> UDP-3-O-(3-hydroxytetradecanoyl)-D-glucosamine. UDP-3-O-(3-hydroxytetradecanoyl)-N-acetylglucosamine + H2O <=> UDP-3-O-(3-hydroxytetradecanoyl)-D-glucosamine + Acetate (R04587, EC 3.5.1.108). Catalysed by UDP-3-O-[3-hydroxymyristoyl] N-acetylglucosamine deacetylase: lpxC (M5D45_14675).
3) UDP-3-O-(3-hydroxytetradecanoyl)-D-glucosamine <=> UDP-2,3-bis(3-hydroxytetradecanoyl)glucosamine. UDP-3-O-(3-hydroxytetradecanoyl)-D-glucosamine + (3R)-3-Hydroxytetradecanoyl-[acyl-carrier protein] <=> UDP-2,3-bis(3-hydroxytetradecanoyl)glucosamine + Acyl-carrier protein (R04550, EC 2.3.1.191). Catalysed by UDP-3-O-[3-hydroxymyristoyl] glucosamine N-acyltransferase: lpxD (M5D45_08550).
4) UDP-2,3-bis(3-hydroxytetradecanoyl)glucosamine <=> Lipid X. UDP-2,3-bis(3-hydroxytetradecanoyl)glucosamine + H2O <=> UMP + Lipid X (R04549, EC 3.6.1.54). Catalysed by UDP-2,3-diacylglucosamine hydrolase: M5D45_05380.
5) UDP-2,3-bis(3-hydroxytetradecanoyl)glucosamine + Lipid X <=> Lipid A disaccharide. UDP-2,3-bis(3-hydroxytetradecanoyl)glucosamine + Lipid X <=> UDP + Lipid A disaccharide (R04606, EC 2.4.1.182). Catalysed by lipid-A-disaccharide synthase: lpxB (M5D45_08535).
6) Lipid A disaccharide <=> 2,3,2'3'-Tetrakis(3-hydroxytetradecanoyl)-D-glucosaminyl-1,6-beta-D-glucosamine 1,4'-bisphosphate. ATP + Lipid A disaccharide <=> ADP + 2,3,2'3'-Tetrakis(3-hydroxytetradecanoyl)-D-glucosaminyl-1,6-beta-D-glucosamine 1,4'-bisphosphate (R04657, EC 2.7.1.130). Catalysed by tetraacyldisaccharide 4'-kinase: lpxK (M5D45_02910).
7) 2,3,2'3'-Tetrakis(3-hydroxytetradecanoyl)-D-glucosaminyl-1,6-beta-D-glucosamine 1,4'-bisphosphate <=> 3-Deoxy-D-manno-octulosonyl-lipid IV(A). Reaction R04658. No gene is listed for this step.
8) 3-Deoxy-D-manno-octulosonyl-lipid IV(A) <=> KDO2-lipid IVA. Reaction R05074. No gene is listed for this step.
9) KDO2-lipid IVA <=> Lauroyl-KDO2-lipid IV(A). Dodecanoyl-[acyl-carrier protein] + KDO2-lipid IVA <=> Lauroyl-KDO2-lipid IV(A) + Acyl-carrier protein (R05146, EC 2.3.1.241). Catalysed by Kdo2-lipid IVA lauroyltransferase/acyltransferase: M5D45_00920, M5D45_00925.
10) Lauroyl-KDO2-lipid IV(A) <=> KDO2-lipid A. Reaction R05075. No gene is listed for this step.
